One subsystem of Model Exported from COBRA Toolbox (emilpaulitz/PCM), a genome-scale metabolic model of an organism or community that the file does not name: 13 reactions and 8 genes.

1. RuBisCO, EC 4.1.1.39
   O2, oxygen + Ribulose 1,5-bisphosphate + 3 rubisco carboxylation/oxygenation constraint + 1.14905 prot_G00254 + 3.0458 prot_G01606 -> 2 H+, proton + 3-Phosphoglycerate + 2-Phosphoglycolate  (chloroplast)
   Genes: ATN13_CG10310 and ATN13_1G60070

2. (S)-malate:NAD+ oxidoreductase (reversible), EC 1.1.1.37
   NADH + Oxaloacetate + H+, proton + 0.0021426 prot_G00826 -> Malate + NAD+  (chloroplast)
   Genes: ATN13_3G43270

3. (S)-malate:NAD+ oxidoreductase, EC 1.1.1.37
   Malate + NAD+ + 0.00206286 prot_G00826 -> NADH + Oxaloacetate + H+, proton  (chloroplast)
   Genes: ATN13_3G43270

4. 2-phosphoglycolate phosphohydrolase, EC 3.1.3.18
   H2O, water + 2-Phosphoglycolate + 0.0315868 prot_G01360 -> Orthophosphate + Glycolate  (chloroplast)
   Genes: ATN13_5G37000

5. glycolate transporter
   Glycolate [chloroplast] -> Glycolate [cytosol] + photorespiration exchange constraint [chloroplast]

6. glycolate transporter (reversible)
   Glycolate [cytosol] + photorespiration exchange constraint [chloroplast] -> Glycolate [chloroplast]

7. glycerate transporter (reversible)
   D-glycerate [cytosol] + photorespiration exchange constraint [chloroplast] + 0.447201 prot_standard [chloroplast] -> Glycerate [chloroplast]

8. GCEA kinase, EC 2.7.1.31
   Adenosine 5-triphosphate + Glycerate + 0.334758 prot_G00182 -> Adenosine 5-diphosphate + H+, proton + 3-Phosphoglycerate  (chloroplast)
   Genes: ATN13_1G72570

9. glycerate transporter
   Glycerate [chloroplast] + 0.447201 prot_standard [chloroplast] -> D-glycerate [cytosol] + photorespiration exchange constraint [chloroplast]

10. RuBisCO, EC 4.1.1.39
   O2, oxygen + Ribulose 1,5-bisphosphate + 3 rubisco carboxylation/oxygenation constraint + 1.15244 prot_G01301 + 3.0458 prot_G01606 -> 2 H+, proton + 3-Phosphoglycerate + 2-Phosphoglycolate  (chloroplast)
   Genes: ATN13_CG10310 and ATN13_5G38350

11. RuBisCO, EC 4.1.1.39
   O2, oxygen + Ribulose 1,5-bisphosphate + 3 rubisco carboxylation/oxygenation constraint + 1.15257 prot_G01519 + 3.0458 prot_G01606 -> 2 H+, proton + 3-Phosphoglycerate + 2-Phosphoglycolate  (chloroplast)
   Genes: ATN13_CG10310 and ATN13_5G38360

12. 5,10-Methylenetetrahydrofolate:glycine hydroxymethyltransferase, EC 2.1.2.1
   H2O, water + Glycine + 5,10-Methylenetetrahydrofolate + 2.68972 prot_G00995 -> 5,6,7,8-Tetrahydrofolate + Serine  (chloroplast)
   Genes: ATN13_4G39690

13. 5,10-Methylenetetrahydrofolate:glycine hydroxymethyltransferase (reversible), EC 2.1.2.1
   5,6,7,8-Tetrahydrofolate + Serine + 1.50264 prot_G00995 -> H2O, water + Glycine + 5,10-Methylenetetrahydrofolate  (chloroplast)
   Genes: ATN13_4G39690

Subsystem: photorespiration